One subsystem of Lactobacillus algidus DSM 15638 (Tjmoutinho/Lactobacillus), a genome-scale metabolic model of Dellaglioa algida: 7 reactions and 5 genes.
The model file names no subsystems; reactions are grouped by the subsystem or pathway that their identifiers have in BiGG, VMH, KEGG or MetaCyc, so a group may be only a fragment of its pathway.

1. UDP-N-acetylmuramoyl-L-alanyl-D-glutamate:L-lysine gamma-ligase (ADP-forming), EC 6.3.2.7
   ATP + L-Lysine + UDP-N-acetylmuramoyl-L-alanyl-D-glutamate ⇌ ADP + Phosphate + H+ + UDP-N-acetylmuramoyl-L-alanyl-D-glutamyl-L-lysine  (cytosol)
   Genes: 1423719_._4_._peg_._774

2. Undecaprenyl-diphosphate phosphohydrolase, EC 3.6.1.27
   H2O + Bactoprenyl diphosphate → Phosphate + 2 H+ + Undecaprenylphosphate  (cytosol)
   Genes: 1423719_._4_._peg_._1440

3. UDPMurAc(oyl-L-Ala-D-gamma-Glu-L-Lys-D-Ala-D-Ala):undecaprenyl-phosphate phospho-N-acetylmuramoyl-pentapeptide-transferase, EC 2.7.8.13
   Undecaprenylphosphate + UDPMurAc(oyl-L-Ala-D-gamma-Glu-L-Lys-D-Ala-D-Ala) ⇌ UMP + MurAc(oyl-L-Ala-D-gamma-Glu-L-Lys-D-Ala-D-Ala)-diphospho- undecaprenol  (cytosol)
   Genes: 1423719_._4_._peg_._814

4. UDP-N-acetylmuramoyl-L-alanyl-gamma-D-glutamyl-meso-2,6-diaminopimeloyl-D-alanyl-D-alanine:undecaprenyl-phosphate phospho-N-acetylmuramoyl-pentapeptide-transferase, EC 2.7.8.13
   Undecaprenylphosphate + UDP-N-acetylmuramoyl-L-alanyl-D-glutamyl-6-carboxy-L-lysyl-D-alanyl- D-alanine ⇌ UMP + Undecaprenyl-diphospho-N-acetylmuramoyl-L-alanyl-D-glutamyl-meso-2-6-diaminopimeloyl-D-alanyl-D-alanine  (cytosol)
   Genes: 1423719_._4_._peg_._814

5. UDP-N-acetyl-D-glucosamine:undecaprenyl-diphospho-N-acetylmuramoyl-L-alanyl-gamma-D-glutamyl-meso-2,6-diaminopimeloyl-D-alanyl-D-alanine 4-beta-N-acetylglucosaminlytransferase, EC 2.4.1.227
   UDP-N-acetylglucosamine + Undecaprenyl-diphospho-N-acetylmuramoyl-L-alanyl-D-glutamyl-meso-2-6-diaminopimeloyl-D-alanyl-D-alanine ⇌ UDP + Undecaprenyl-diphospho-N-acetylmuramoyl--N-acetylglucosamine-L-ala-D-glu-meso-2-6-diaminopimeloyl-D-ala-D-ala  (cytosol)
   Genes: 1423719_._4_._peg_._816

6. UDP-N-acetyl-D-glucosamine:N-acetyl-alpha-D-muramyl(oyl-L-Ala-gamma-D-Glu-L-Lys-D-Ala-D-Ala)-diphosphoundecaprenol 4-beta-N-acetylglucosaminlytransferase, EC 2.4.1.227
   UDP-N-acetylglucosamine + MurAc(oyl-L-Ala-D-gamma-Glu-L-Lys-D-Ala-D-Ala)-diphospho- undecaprenol ⇌ UDP + Undecaprenyl-diphospho-N-acetylmuramoyl-(N-acetylglucosamine)-L-alanyl-gamma-D-glutamyl-L-lysyl-D-alanyl-D-alanine  (cytosol)
   Genes: 1423719_._4_._peg_._816

7. Undecaprenyl-diphospho-N-acetylmuramoyl-(N-acetylglucosamine)-L-alanyl-gamma-D-glutamyl-L-lysyl-D-alanyl-D-alanine:ammonia ligase (ADP-forming), EC 6.3.5.-
   ATP + NH3 + Undecaprenyl-diphospho-N-acetylmuramoyl-(N-acetylglucosamine)-L-alanyl-gamma-D-glutamyl-L-lysyl-D-alanyl-D-alanine → ADP + Phosphate + H+ + Undecaprenyl-diphospho-N-acetylmuramoyl-(N-acetylglucosamine)-L-alanyl-D-isoglutaminyl-L-lysyl-D-alanyl-D-alanine  (cytosol)
   Genes: 1423719_._4_._peg_._95

Subsystem: Peptidoglycan biosynthesis